Cardiolipin Biosynthesis CL(i-14:0/i-16:0/23:0/a-25:0) (SMP0570012)

Organism: Bos taurus
Category: Metabolite Pathway / Metabolic
Propagated by homology from SMP0447141

Reactions among these elements:
1. Dihydroxyacetone phosphate + NADH => Glycerol 3-phosphate + NAD; catalyst: Glycerol-3-phosphate dehydrogenase [NAD(+)], cytoplasmic (GPD1)
2. Isotetradecanoyl-CoA + Glycerol 3-phosphate => Coenzyme A + LysoPA(i-14:0/0:0); catalyst: Glycerol-3-phosphate acyltransferase
3. LysoPA(i-14:0/0:0) + Isohexadecanoyl-CoA => PA(i-14:0/i-16:0) + Coenzyme A; catalyst: 1-Acyl-sn-glycerol-3-phosphate acyltransferase epsilon
4. Cytidine triphosphate + PA(i-14:0/i-16:0) => Pyrophosphate + CDP-DG(i-14:0/i-16:0); catalyst: Phosphatidate cytidylyltransferase 2
5. CDP-DG(i-14:0/i-16:0) + Glycerol 3-phosphate => PGP(i-14:0/i-16:0) + Cytidine monophosphate; catalyst: CDP-diacylglycerol--glycerol-3-phosphate 3-phosphatidyltransferase, mitochondrial

Proteins:
Glycerol-3-phosphate dehydrogenase [NAD(+)], cytoplasmic (GPD1, Q5EA88); Glycerol-3-phosphate dehydrogenase [NAD(+)], cytoplasmic (GPD1, Q2HJE6); Phosphatidate cytidylyltransferase 2 (CDS2, A0JNC1); CDP-diacylglycerol--glycerol-3-phosphate 3-phosphatidyltransferase, mitochondrial (PGS1, Q2KJ28); Glycerol-3-phosphate acyltransferase; 1-Acyl-sn-glycerol-3-phosphate acyltransferase epsilon; Phosphatidylglycerophosphatase and protein-tyrosine phosphatase 1; Cardiolipin synthase

Genes in the diagram:
GPAM, AGPAT4, PTPMT1, CRLS1

Metabolites:
CDP-DG(i-14:0/i-16:0); Coenzyme A; Cytidine monophosphate; Cytidine triphosphate; Dihydroxyacetone phosphate; Glycerol 3-phosphate; Hydrogen Ion; Isohexadecanoyl-CoA; Isotetradecanoyl-CoA; LysoPA(i-14:0/0:0); NAD; NADH; PA(i-14:0/i-16:0); PG(16:0/16:0); PGP(i-14:0/i-16:0); Phosphate; Pyrophosphate; Water

Summary:
Cardiolipin (CL) is an important component of the inner mitochondrial membrane where it constitutes about 20% of the total lipid composition. It is essential for the optimal function of numerous enzymes that are involved in mitochondrial energy metabolism (Wikipedia). Cardiolipin biosynthesis occurs mainly in the mitochondria, but there also exists an alternative synthesis route for CDP-diacylglycerol that takes place in the endoplasmic reticulum. This second route may supplement this pathway. All membrane-localized enzymes are coloured dark green in the image. First, dihydroxyacetone phosphate (or glycerone phosphate) from glycolysis is used by the cytosolic enzyme glycerol-3-phosphate dehydrogenase [NAD(+)] to synthesize sn-glycerol 3-phosphate. Second, the mitochondrial outer membrane enzyme glycerol-3-phosphate acyltransferase esterifies an acyl-group to the sn-1 position of sn-glycerol 3-phosphate to form 1-acyl-sn-glycerol 3-phosphate (lysophosphatidic acid or LPA). Third, the enzyme 1-acyl-sn-glycerol-3-phosphate acyltransferase converts LPA into phosphatidic acid (PA or 1,2-diacyl-sn-glycerol 3-phosphate) by esterifying an acyl-group to the sn-2 position of the glycerol backbone. PA is then transferred to the inner mitochondrial membrane to continue cardiolipin synthesis. Fourth, magnesium-dependent phosphatidate cytidylyltransferase catalyzes the conversion of PA into CDP-diacylglycerol. Fifth, CDP-diacylglycerol--glycerol-3-phosphate 3-phosphatidyltransferase synthesizes phosphatidylglycerophosphate (PGP). Sixth, phosphatidylglycerophosphatase and protein-tyrosine phosphatase dephosphorylates PGP to form phosphatidylglycerol (PG). Last, cardiolipin synthase catalyzes the synthesis of cardiolipin by transferring a phosphatidyl group from a second CDP-diacylglycerol to PG. It requires a divalent metal cation cofactor.

References:
PMID 16305752, PMID 16276094, PMID 19393038